blankName (saracardoso/Metabolic_Models): Beta oxidation of di-unsaturated fatty acids (n-6) (peroxisomal)
Organism: Homo sapiens
19 reactions and 11 genes.

1. MAR03301, EC 1.3.3.6
   linoleoyl-CoA + O2 -> H2O2 + trans,cis,cis-2,9,12-octadecatrienoyl-CoA  (peroxisome)
   Genes: ACOX3 or ACOX1
   Evidence: PMID 8973539, 10407780, 11356167

2. MAR03302, EC 4.2.1.17
   H2O + trans,cis,cis-2,9,12-octadecatrienoyl-CoA -> (3S)-3-hydroxylinoleoyl-CoA  (peroxisome)
   Genes: HADHA and EHHADH and ECI1 and ECI2
   Evidence: PMID 9920399, 10407780, 7923814, 9568246

3. MAR03304, EC 1.1.1.35, 1.1.1.211
   (3S)-3-hydroxylinoleoyl-CoA + NAD+ -> 3-oxolinoleoyl-CoA + H+ + NADH  (peroxisome)
   Genes: ACAA1 and EHHADH and HSD17B4
   Evidence: PMID 7846063

4. MAR03305, EC 2.3.1.16
   3-oxolinoleoyl-CoA + CoA -> acetyl-CoA + cis,cis-palmito-7,10-dienoyl-CoA  (peroxisome)
   Genes: ACAA1 and MYO5B
   Evidence: PMID 10407780, 9920399, 7923814, 9568246

5. MAR03306, EC 1.3.3.6
   cis,cis-palmito-7,10-dienoyl-CoA + O2 -> H2O2 + trans,cis,cis-2,7,10-hexadecatrienoyl-CoA  (peroxisome)
   Genes: ACOX3 or ACOX1
   Evidence: PMID 8973539, 10407780, 11356167

6. MAR03307, EC 4.2.1.17
   H2O + trans,cis,cis-2,7,10-hexadecatrienoyl-CoA -> (3S)-3-hydroxy-cis,cis-palmito-7,10-dienoyl-CoA  (peroxisome)
   Genes: HADHA and EHHADH and ECI1 and ECI2
   Evidence: PMID 9920399, 9568246, 7923814, 10407780, 7775433, 10407780

7. MAR03309, EC 1.1.1.35, 1.1.1.211
   (3S)-3-hydroxy-cis,cis-palmito-7,10-dienoyl-CoA + NAD+ -> 3-oxo-cis,cis-7,10-hexadecadienoyl-CoA + H+ + NADH  (peroxisome)
   Genes: ACAA1 and EHHADH and HSD17B4
   Evidence: PMID 10407780, 7775433

8. MAR03310, EC 2.3.1.16
   3-oxo-cis,cis-7,10-hexadecadienoyl-CoA + CoA -> acetyl-CoA + cis,cis-myristo-5,8-dienoyl-CoA  (peroxisome)
   Genes: ACAA1 and MYO5B
   Evidence: PMID 10407780, 9568246, 7923814, 9920399, 7775433, 10407780

9. MAR03311, EC 1.3.3.6
   cis,cis-myristo-5,8-dienoyl-CoA + O2 -> H2O2 + trans-2-cis,cis-5,8-tetradecatrienoyl-CoA  (peroxisome)
   Genes: ACOX3 or ACOX1
   Evidence: PMID 8973539, 10407780, 11356167 Closed in the default model.

10. MAR03312, EC 4.2.1.17
   H2O + trans-2-cis,cis-5,8-tetradecatrienoyl-CoA -> 3(S)-hydroxy-(5Z,8Z)-tetradecadienoyl-CoA  (peroxisome)
   Genes: HADHA and EHHADH and ECI1 and ECI2
   Evidence: PMID 9920399, 10407780, 7923814, 9568246

11. MAR03314, EC 1.1.1.35, 1.1.1.211
   3(S)-hydroxy-(5Z,8Z)-tetradecadienoyl-CoA + NAD+ -> 3-oxo-cis,cis-5,8-tetradecadienoyl-CoA + H+ + NADH  (peroxisome)
   Genes: ACAA1 and EHHADH and HSD17B4
   Evidence: PMID 11451959

12. MAR03315, EC 2.3.1.16
   3-oxo-cis,cis-5,8-tetradecadienoyl-CoA + CoA -> acetyl-CoA + cis,cis-3,6-dodecadienoyl-CoA  (peroxisome)
   Genes: ACAA1 and MYO5B
   Evidence: PMID 10407780, 9920399, 7923814, 9568246

13. MAR03316, EC 5.3.3.8
   cis,cis-3,6-dodecadienoyl-CoA -> trans,cis-lauro-2,6-dienoyl-CoA  (peroxisome)
   Genes: HADHA and EHHADH and ECI1 and ECI2
   Evidence: PMID 10407780

14. MAR03317, EC 4.2.1.17
   H2O + trans,cis-lauro-2,6-dienoyl-CoA -> (3S)-3-hydroxydodec-cis-6-enoyl-CoA  (peroxisome)
   Genes: HADHA and EHHADH and ECI1 and ECI2
   Evidence: PMID 9920399, 10407780, 7923814, 9568246

15. MAR03319, EC 1.1.1.35, 1.1.1.211
   (3S)-3-hydroxydodec-cis-6-enoyl-CoA + NAD+ -> 3-oxolaur-6-cis-enoyl-CoA + H+ + NADH  (peroxisome)
   Genes: ACAA1 and EHHADH and HSD17B4

16. MAR03320, EC 2.3.1.16
   3-oxolaur-6-cis-enoyl-CoA + CoA -> 4-cis-decenoyl-CoA + acetyl-CoA  (peroxisome)
   Genes: ACAA1 and MYO5B
   Evidence: PMID 7923814, 9920399, 10407780, 9568246

17. MAR03321, EC 1.3.3.6
   4-cis-decenoyl-CoA -> 2-trans-4-cis-decadienoyl-CoA + 2 H+  (peroxisome)
   Genes: ACOX3 or ACOX1
   Evidence: PMID 8973539, 10407780, 11356167

18. MAR03322, EC 1.3.1.34
   2-trans-4-cis-decadienoyl-CoA + H+ + NADH -> NAD+ + trans-3-decenoyl-CoA  (peroxisome)
   Genes: DECR1 or DECR2
   Evidence: PMID 7775433, 11356164

19. MAR03323, EC 5.3.3.8
   (2E)-decenoyl-CoA <-> trans-3-decenoyl-CoA  (peroxisome)
   Genes: HADHA and EHHADH and ECI1 and ECI2